One subsystem of SRR9220484.asm1 (Gibbons-Lab/2021_microbiome_course_data), a genome-scale metabolic model of an organism or community that the file does not name: 11 reactions and 11 genes.
The model file names no subsystems; reactions are grouped by the subsystem or pathway that their identifiers have in BiGG, VMH, KEGG or MetaCyc, so a group may be only a fragment of its pathway.

reaction | equation | compartment | EC | gene rule | PMID
Carboxymycobactin transport via ton system  extracellular | Iron(III) chelated carboxymycobactin T (R=8 carbon, final carbon is carboxyl group) [extracellular space] + H+ [periplasm] -> Iron(III) chelated carboxymycobactin T (R=8 carbon, final carbon is carboxyl group) [periplasm] + H+ [cytosol] | several | - | k141_114_11 and k141_7_251 and k141_7_252 | -
Carboxymycobactin transport via ABC system  periplasm | ATP [cytosol] + Iron(III) chelated carboxymycobactin T (R=8 carbon, final carbon is carboxyl group) [periplasm] + H2O [cytosol] -> ADP [cytosol] + Iron(III) chelated carboxymycobactin T (R=8 carbon, final carbon is carboxyl group) [cytosol] + H+ [cytosol] + Phosphate [cytosol] | several | - | k141_114_12 or (k141_162_78 and k141_84_13 and k141_84_18) | -
Carboxymycobactin secretion  to periplasm | Carboxymycobactin T (R=8 carbon, final carbon is carboxyl group) [cytosol] + H+ [periplasm] -> Carboxymycobactin T (R=8 carbon, final carbon is carboxyl group) [periplasm] + H+ [cytosol] | several | - | - | -
Carboxymycobactin secretion  to extracellular | Carboxymycobactin T (R=8 carbon, final carbon is carboxyl group) [periplasm] + H+ [periplasm] -> Carboxymycobactin T (R=8 carbon, final carbon is carboxyl group) [extracellular space] + H+ [cytosol] | several | - | - | -
Iron transport from ferric dicitrate via ABC system  periplasm | ATP [cytosol] + Fe(III)dicitrate [periplasm] + H2O [cytosol] -> ADP [cytosol] + Fe(III)dicitrate [cytosol] + H+ [cytosol] + Phosphate [cytosol] | several | - | k141_114_12 or (k141_162_78 and k141_84_13 and k141_84_18) | -
Ferric dicitrate chelation | 2 Citrate + Iron (Fe3+) <-> Fe(III)dicitrate | cytosol | - | none (spontaneous) | -
Ferric dicitrate reductase  fmn | 2 Fe(III)dicitrate + Reduced FMN -> 4 Citrate + 2 Fe2+ + FMN C17H19N4O9P + 2 H+ | cytosol | - | k141_115_76 | -
Ferrypioverdine  Pputida specific  Ton dependent transport | Ferrypyoverdine P putida KT2440 specific [extracellular space] + H+ [periplasm] -> Ferrypyoverdine P putida KT2440 specific [periplasm] + H+ [cytosol] | several | - | k141_137_52 and k141_7_251 and k141_7_252 | -
Ferrypyoverdine  dissociation reduction  Pputida specific | 2 Ferrypyoverdine P putida KT2440 specific + Reduced pyrroloquinoline-quinone <-> 2 Fe2+ + 2 H+ + Pyrroloquinoline-quinone + 2 Pyoverdine P putida specific | periplasm | - | - | -
Pyoverdine export system | ATP [cytosol] + H2O [cytosol] + Pyoverdine P putida specific [periplasm] -> ADP [cytosol] + H+ [cytosol] + Phosphate [cytosol] + Pyoverdine P putida specific [extracellular space] | several | - | k141_109_51 and k141_74_52 | -
Ferripyoverdine complex formation  P putida KT2440 specific | Iron (Fe3+) + Pyoverdine P putida specific <-> Ferrypyoverdine P putida KT2440 specific | extracellular space | - | none (spontaneous) | -

Subsystem: Iron uptake and metabolism